3,5-dimethoxytoluene biosynthesis in an organism or community that the file does not name
Subsystem of bin1 (pavan-kumar-s/community_modelling), a genome-scale metabolic model of an organism or community that the file does not name. It holds 9 reactions and 1 gene.

1. S-Adenosyl-L-methionine:catechol O-methyltransferase (rxn00596_c0), EC 2.1.1.6
   S-Adenosyl-L-methionine + Catechol <-> H+ + S-Adenosyl-homocysteine + Guaiacol  (cytosol)
   Genes: NODE_1_836914_836270
   KEGG R00827, R07330; MetaNetX MNXR106709

2. S-Adenosyl-L-methionine:catechol O-methyltransferase (rxn01838_c0), EC 2.1.1.6
   S-Adenosyl-L-methionine + Arterenol <-> H+ + S-Adenosyl-homocysteine + L-Normetanephrine  (cytosol)
   Genes: NODE_1_836914_836270
   KEGG R02534; MetaNetX MNXR104267

3. S-Adenosyl-L-methionine:catechol O-methyltransferase (rxn02088_c0), EC 2.1.1.6
   S-Adenosyl-L-methionine + L-Adrenaline <-> H+ + S-Adenosyl-homocysteine + L-Metanephrine  (cytosol)
   Genes: NODE_1_836914_836270
   KEGG R02920; MetaNetX MNXR107826

4. S-Adenosyl-L-methionine:catechol O-methyltransferase (rxn02367_c0), EC 2.1.1.6
   S-Adenosyl-L-methionine + Homoprotocatechuate <-> H+ + S-Adenosyl-homocysteine + Homovanillate  (cytosol)
   Genes: NODE_1_836914_836270
   KEGG R03304; MetaNetX MNXR108084

5. S-Adenosyl-L-methionine:catechol O-methyltransferase (rxn02994_c0), EC 2.1.1.6
   S-Adenosyl-L-methionine + Dopamine <-> H+ + S-Adenosyl-homocysteine + 3-Methoxytyramine  (cytosol)
   Genes: NODE_1_836914_836270
   KEGG R04301; MetaNetX MNXR97752

6. S-adenosyl-L-methionine:2-Hydroxyestrone O-methyltransferase (rxn03258_c0), EC 2.1.1.6
   S-Adenosyl-L-methionine + 2-Hydroxyestrone <-> H+ + S-Adenosyl-homocysteine + 2-Methoxyestrone  (cytosol)
   Genes: NODE_1_836914_836270
   KEGG R04762; MetaNetX MNXR103527

7. rxn03260 (rxn03260_c0), EC 2.1.1.6
   S-Adenosyl-L-methionine + 2-OH-Estradiol <-> H+ + S-Adenosyl-homocysteine + 2-Methoxyestradiol-17beta  (cytosol)
   Genes: NODE_1_836914_836270
   KEGG R04764; MetaNetX MNXR103664

8. S-Adenosyl-L-methionine:catechol O-methyltransferase (rxn03334_c0), EC 2.1.1.6
   S-Adenosyl-L-methionine + 3,4-Dihydroxyphenylethyleneglycol <-> H+ + S-Adenosyl-homocysteine + 3-Methoxy-4-hydroxyphenylethyleneglycol  (cytosol)
   Genes: NODE_1_836914_836270
   KEGG R04881; MetaNetX MNXR109187

9. S-Adenosyl-L-methionine:catechol O-methyltransferase (rxn03339_c0), EC 2.1.1.6
   S-Adenosyl-L-methionine + Dihydroxymandelic acid <-> H+ + S-Adenosyl-homocysteine + Vanillylmandelic acid  (cytosol)
   Genes: NODE_1_836914_836270
   KEGG R04887; MetaNetX MNXR109193